KBase model GCF_000020205.1: Lysine biosynthesis
Organism: Ralstonia pickettii 12J
10 reactions and 7 genes.
The model file names no subsystems; reactions are grouped by the subsystem or pathway that their identifiers have in BiGG, VMH, KEGG or MetaCyc, so a group may be only a fragment of its pathway.

reaction | equation | compartment | EC | gene rule | PMID
L-2-Aminoadipate:2-oxoglutarate aminotransferase | 2-Oxoglutarate + L-2-Aminoadipate ⇌ L-Glutamate + 2-Oxoadipate | cytosol | 2.6.1.39 | RPIC_RS04155 | -
N6-Acetyl-LL-2,6-diaminoheptanedioate amidohydrolase | H2O + N-acetyl-LL-2,6-diaminopimelate ⇌ Acetate + LL-2,6-Diaminopimelate | cytosol | 3.5.1.47 | RPIC_RS13685 | -
LL-2,6-Diaminoheptanedioate 2-epimerase | LL-2,6-Diaminopimelate ⇌ meso-2,6-Diaminopimelate | cytosol | 5.1.1.7 | RPIC_RS00180 | -
UDP-N-acetylmuramoyl-L-alanyl-D-glutamate:(L)-meso-2,6-diaminoheptanedioate gamma-ligase (ADP-forming) | ATP + meso-2,6-Diaminopimelate + UDP-N-acetylmuramoyl-L-alanyl-D-glutamate → ADP + Phosphate + H+ + UDP-N-acetylmuramoyl-L-alanyl-D-gamma-glutamyl-meso-2-6-diaminopimelate | cytosol | 6.3.2.13 | RPIC_RS15250 | -
UDP-N-acetylmuramoyl-L-alanyl-D-glutamyl-meso-2,6-diaminoheptanedioate:D-alanyl-D-alanine ligase(ADP-forming) | ATP + Ala-Ala + UDP-N-acetylmuramoyl-L-alanyl-D-gamma-glutamyl-meso-2-6-diaminopimelate → ADP + Phosphate + H+ + UDP-N-acetylmuramoyl-L-alanyl-D-glutamyl-6-carboxy-L-lysyl-D-alanyl- D-alanine | cytosol | 6.3.2.10, 6.3.2.15 | - | -
meso-2,6-diaminoheptanedioate carboxy-lyase (L-lysine-forming) | H+ + meso-2,6-Diaminopimelate → CO2 + L-Lysine | cytosol | 4.1.1.20 | RPIC_RS16080 | -
N-Succinyl-LL-2,6-diaminoheptanedioate amidohydrolase | H2O + N-Succinyl-L-2,6-diaminopimelate ⇌ Succinate + LL-2,6-Diaminopimelate | cytosol | 3.5.1.18 | RPIC_RS06275 | -
rxn03012 | L-2-Amino-6-oxopimelate → H2O + H+ + tetrahydrodipicolinate | cytosol | 3.5.99.- | - | -
Succinyl-CoA:2,3,4,5-tetrahydropyridine-2,6-dicarboxylate N-succinyltransferase | CoA + N-Succinyl-L-2-amino-6-oxopimelate → H2O + Succinyl-CoA + tetrahydrodipicolinate | cytosol | 2.3.1.117 | RPIC_RS06290 | -
2,3,4,5-Tetrahydrodipicolinate:NADP+ oxidoreductase | NADPH + H+ + Dihydrodipicolinate → NADP + tetrahydrodipicolinate | cytosol | 1.3.1.26 | - | -